AGORA2 Bacillus cereus MC118: Plant polysaccharide degradation
Organism: Bacillus cereus MC118
5 reactions and 4 genes.

1. UDP-apiose:apigenin 7-O-beta-D-glucoside 2-O-beta-D-apiofuranosyltransferase
   Apigenin 7-O-beta-D-glucoside + UDP-apiose ⇌ Apigenin 7-O-[beta-D-apiosyl-(1->2)-beta-D-glucoside] + H+ + UDP  (cytosol)
   Genes: II1_RS04085

2. Beta-2-1 fructan degradation, extracellular, EC 3.2.1.65
   2 H2O + Kestose (2 fru, 1 glc inulin-type fructo-oligosaccharide) → 2 D-Fructose + D-glucose  (extracellular space)

3. Beta-2-1 fructan degradation, extracellular, EC 3.2.1.65
   4 H2O + Kestopentaose (4 fru, 1 glc inulin-type fructo-oligosaccharide) → 4 D-Fructose + D-glucose  (extracellular space)

4. Beta-2-1 fructan degradation, extracellular, EC 3.2.1.65
   3 H2O + Kestotetraose (3 fru, 1 glc inulin-type fructo-oligosaccharide) → 3 D-Fructose + D-glucose  (extracellular space)

5. sucrose hydrolyzing enzyme, EC 3.2.1.26
   H2O + Sucrose → D-Fructose + D-glucose  (cytosol)
   Genes: WP_002160652.1 or II1_RS17050 or WP_002159440.1
   MetaNetX MNXR93687

Genes: II1_RS04085, WP_002160652.1, II1_RS17050, WP_002159440.1